seleno-amino acid biosynthesis (plants) in Blautia producta
Subsystem of YL58 (AGStecher/OMM12-Resource), a genome-scale metabolic model of Blautia producta. It holds 15 reactions and 5 genes.

- Acetyl-CoA + L-Serine → CoA + O-Acetyl-L-serine in the cytosol. acetyl-CoA:L-serine O-acetyltransferase (EC 2.3.1.30), encoded by QQQ94110_1.
- O-Acetyl-L-serine + H2S → Acetate + L-Cysteine in the cytosol. O3-acetyl-L-serine:hydrogen-sulfide 2-amino-2-carboxyethyltransferase (EC 2.5.1.47), encoded by QQQ91423_1 or QQQ95429_1.
- O-Acetyl-L-serine + H2S2O3 ⇌ H+ + Acetate + S-sulfocysteine in the cytosol. O3-Acetyl-L-serine acetate-lyase (adding hydrogen sulfide) (EC 2.5.1.47), encoded by QQQ91423_1 or QQQ95429_1.
- O-Acetyl-L-serine + Selenide ⇌ H+ + Acetate + L-Selenocysteine in the cytosol. cysteine synthase (Selenide) (EC 2.5.1.47), encoded by QQQ91423_1 or QQQ95429_1.
- H2O + L-Cysteine → H+ + Pyruvate + NH3 + H2S in the cytosol. L-Cysteine hydrogen-sulfide-lyase (deaminating; pyruvate-forming) (EC 4.4.1.13, 4.4.1.6, 4.4.1.8), encoded by QQQ93901_1 or QQQ95382_1.
- H2O + L-Cystine ⇌ Pyruvate + NH3 + Thiocysteine in the cytosol. L-Cystine L-Cysteine-lyase (deaminating) (EC 4.4.1.13, 4.4.1.6, 4.4.1.8), encoded by QQQ93901_1 or QQQ95382_1.
- O-Acetyl-L-serine + Selenide → H+ + Acetate + Selenocysteine in the cytosol. O3-Acetyl-L-serine acetate-lyase (adding hydrogen sulfide) (EC 2.5.1.47), encoded by QQQ91423_1 or QQQ95429_1.
- O-Acetyl-L-serine + H2S2O3 + trdrd → H+ + Acetate + L-Cysteine + Sulfite + trdox in the cytosol. O3-acetyl-L-serine:thiosulfate 2-amino-2-carboxyethyltransferase (reducing, L-cysteine-forming) (EC 2.5.1.49), encoded by QQQ91423_1 or QQQ93901_1 or QQQ95382_1 or QQQ95429_1.
- H2O + Cystathionine → Pyruvate + NH3 + Homocysteine in the cytosol. Cystathionine L-homocysteine-lyase (deaminating) (EC 4.4.1.13, 4.4.1.6, 4.4.1.8), encoded by QQQ93901_1 or QQQ95382_1.
- Homocysteine + 5-Methyltetrahydropteroyltri-L-glutamate → L-Methionine + Tetrahydropteroyltri-L-glutamate in the cytosol. 5-Methyltetrahydropteroyltri-L-glutamate:L-homocysteine S-methyltransferase (EC 2.1.1.14), no gene assigned.
- 5-Methyltetrahydropteroyltri-L-glutamate + Selenohomocysteine ⇌ Tetrahydropteroyltri-L-glutamate + Selenomethionine in the cytosol. 5-methyltetrahydropteroyltri-L-glutamate:L-selenohomocysteine Se-methyltransferase (EC 2.1.1.14), no gene assigned.
- H2O + Selenocystathionine → Pyruvate + NH3 + Selenohomocysteine in the cytosol. Selenocystathionine L-homocysteine-lyase (deaminating) (EC 4.4.1.13, 4.4.1.6, 4.4.1.8), encoded by QQQ93901_1 or QQQ95382_1.
- H2O + H+ + S-Alkyl-L-cysteine → Pyruvate + NH3 + Alkyl thiol in the cytosol. S-Alkyl-L-cysteine alkylthiol-lyase (deaminating) (EC 4.4.1.13, 4.4.1.6, 4.4.1.8), encoded by QQQ93901_1 or QQQ95382_1.
- H2O + H+ + S-Aryl-L-cysteine → Pyruvate + NH3 + RSH in the cytosol. RS-CH2-CH(NH3+)COO- thiol-lyase (deaminating) (EC 4.4.1.13, 4.4.1.6, 4.4.1.8), encoded by QQQ93901_1 or QQQ95382_1.
- H2O + (2R)-2-azaniumyl-4-{[(2R)-2-azaniumyl-2-carboxylatoethyl]sulfanyl}butanoate → Pyruvate + NH3 + Homocysteine in the cytosol. L-cystathionine L-homocysteine-lyase (deaminating; pyruvate-forming) (EC 4.4.1.13, 4.4.1.6, 4.4.1.8), encoded by QQQ93901_1 or QQQ95382_1.